EMBL GEMs Microvirga massiliensis JC119: Glycerolipid metabolism
Organism: Microvirga massiliensis JC119
3 reactions and 5 genes.
The model file names no subsystems; reactions are grouped by the subsystem or pathway that their identifiers have in BiGG, VMH, KEGG or MetaCyc, so a group may be only a fragment of its pathway.

reaction | equation | compartment | EC | gene rule | PMID
Alcohol dehydrogenase  glycerol  NADP | D-Glyceraldehyde + H+ + NADPH -> Glycerol + NADP+ | cytosol | 1.1.1.72 | WP_046864097.1 or WP_046866069.1 | -
Dihydroxyacetone kinase | ATP + Dihydroxyacetone -> ADP + Dihydroxyacetone phosphate + H+ | cytosol | 2.7.1.29 | WP_046869461.1 | -
D-Glyceraldehyde dehydrogenase | D-Glyceraldehyde + H2O + NAD+ -> (R)-Glycerate + 2 H+ + NADH | cytosol | 1.2.1.3 | WP_046864351.1 or WP_046866091.1 | -